Pentose phosphate pathway in Lactobacillus crispatus
Subsystem of Lactobacillus crispatus strain UMNLC12 (Tjmoutinho/Lactobacillus), a genome-scale metabolic model of Lactobacillus crispatus. It holds 14 reactions and 14 genes.
The model file names no subsystems; reactions are grouped by the subsystem or pathway that their identifiers have in BiGG, VMH, KEGG or MetaCyc, so a group may be only a fragment of its pathway.

- ATP + D-Ribose <=> ADP + H+ + ribose-5-phosphate in the cytosol. ATP:D-ribose 5-phosphotransferase (EC 2.7.1.15), encoded by 47770__SBML_DOTNSBML_DOT__peg_._1936.
- ATP + ribose-5-phosphate <=> AMP + H+ + PRPP in the cytosol. ATP:D-ribose-5-phosphate diphosphotransferase (EC 2.7.6.1), encoded by 47770__SBML_DOTNSBML_DOT__peg_._1145 or 47770__SBML_DOTNSBML_DOT__peg_._2005.
- Ribose 1-phosphate <=> ribose-5-phosphate in the cytosol. D-Ribose 1,5-phosphomutase (EC 5.4.2.2, 5.4.2.7), encoded by 47770__SBML_DOTNSBML_DOT__peg_._983.
- ATP + 2-keto-3-deoxygluconate <=> ADP + H+ + 2-Keto-3-deoxy-6-phosphogluconate in the cytosol. ATP:2-dehydro-3-deoxy-D-gluconate 6-phosphotransferase (EC 2.7.1.178, 2.7.1.45), encoded by 47770__SBML_DOTNSBML_DOT__peg_._992.
- 2-Keto-3-deoxy-6-phosphogluconate <=> Pyruvate + Glyceraldehyde3-phosphate in the cytosol. 2-dehydro-3-deoxy-D-gluconate-6-phosphate D-glyceraldehyde-3-phosphate-lyase (EC 4.1.2.-, 4.1.2.14), encoded by 47770__SBML_DOTNSBML_DOT__peg_._2077 and 47770__SBML_DOTNSBML_DOT__peg_._2077.
- ATP + Glycerate <=> ADP + H+ + 2-Phospho-D-glycerate in the cytosol. ATP:(R)-glycerate 2-phosphotransferase (EC 2.7.1.-, 2.7.1.165, 2.7.1.31), encoded by 47770__SBML_DOTNSBML_DOT__peg_._1760.
- ADP + H+ + deoxyribose-5-phosphate <=> ATP + Thyminose in the cytosol. Deoxyribokinase (EC 2.7.1.15), encoded by 47770__SBML_DOTNSBML_DOT__peg_._1936.
- ATP + GLCN <=> ADP + H+ + 6-Phospho-D-gluconate in the cytosol. ATP:D-Gluconate 6-phosphotransferase (EC 2.7.1.12), encoded by 47770__SBML_DOTNSBML_DOT__peg_._595 or 47770__SBML_DOTNSBML_DOT__peg_._595.
- NADP + 6-Phospho-D-gluconate => NADPH + CO2 + D-Ribulose5-phosphate in the cytosol. 6-Phospho-D-gluconate:NADP+ 2-oxidoreductase (decarboxylating) (EC 1.1.1.351, 1.1.1.44), encoded by 47770__SBML_DOTNSBML_DOT__peg_._410.
- D-Ribulose5-phosphate <=> D-Xylulose5-phosphate in the cytosol. D-Ribulose-5-phosphate 3-epimerase (EC 5.1.3.1), encoded by 47770__SBML_DOTNSBML_DOT__peg_._328 or 47770__SBML_DOTNSBML_DOT__peg_._92.
- Phosphate + D-Xylulose5-phosphate => H2O + Glyceraldehyde3-phosphate + Acetylphosphate in the cytosol. D-Xylulose 5-phosphate D-glyceraldehyde-3-phosphate-lyase (adding phosphate; acetyl-phosphate-forming) (EC 4.1.2.22, 4.1.2.9), encoded by 47770__SBML_DOTNSBML_DOT__peg_._1944.
- D-Ribulose5-phosphate => ribose-5-phosphate in the cytosol. D-ribose-5-phosphate aldose-ketose-isomerase (EC 5.3.1.6), no gene assigned.
- NADP + beta-D-Glucose 6-phosphate <=> NADPH + H+ + 6-phospho-D-glucono-1-5-lactone in the cytosol. beta-D-Glucose-6-phosphate:NADP+ 1-oxoreductase (EC 1.1.1.49), encoded by 47770__SBML_DOTNSBML_DOT__peg_._541.
- H2O + 6-phospho-D-glucono-1-5-lactone => H+ + 6-Phospho-D-gluconate in the cytosol. 6-Phospho-D-glucono-1,5-lactone lactonohydrolase (EC 3.1.1.31), encoded by 47770__SBML_DOTNSBML_DOT__peg_._732.